Fatty acid oxidation in Clostridioides difficile ATCC 9689
Subsystem of AGORA2 Clostridioides difficile ATCC 9689, a genome-scale metabolic model of Clostridioides difficile ATCC 9689, version 2.01. It holds 11 reactions and 14 genes.

- Acetyl-CoA + Butanoyl-CoA <=> 3-Oxohexanoyl-CoA + CoA in the cytosol. acetyl-CoA C-acyltransferase (butanoyl-CoA) (r) (EC 2.3.1.16), encoded by M018_RS0104100 or (KNZ77_RS05260 [WP_009888868.1] or M018_RS0103130 or KNZ77_RS13195 [WP_009897857.1] or M018_RS0107095 or M018_RS0104100). MetaNetX MNXR343.
- Acetyl-CoA + Hexanoyl-CoA (n-C6:0CoA) <=> 3-Oxooctanoyl-CoA + CoA in the cytosol. acetyl-CoA C-acyltransferase (hexanoyl-CoA) (r) (EC 2.3.1.16), encoded by M018_RS0104100. MetaNetX MNXR344.
- Acetyl-CoA + Octanoyl-CoA (n-C8:0CoA) <=> 3-Oxodecanoyl-CoA + CoA in the cytosol. acetyl-CoA C-acyltransferase (octanoyl-CoA) (r) (EC 2.3.1.16), encoded by M018_RS0104100. MetaNetX MNXR345.
- Acetyl-CoA + Decanoyl-CoA (n-C10:0CoA) <=> 3-Oxododecanoyl-CoA + CoA in the cytosol. acetyl-CoA C-acyltransferase (decanoyl-CoA) (r) (EC 2.3.1.16), encoded by M018_RS0104100. MetaNetX MNXR346.
- Acetyl-CoA + Dodecanoyl-CoA (n-C12:0CoA) <=> 3-Oxotetradecanoyl-CoA + CoA in the cytosol. acetyl-CoA C-acyltransferase (dodecanoyl-CoA) (r) (EC 2.3.1.16), encoded by M018_RS0104100. MetaNetX MNXR347.
- Acetyl-CoA + Tetradecanoyl-CoA (n-C14:0CoA) <=> 3-oxopalmitoyl-CoA(4-) + CoA in the cytosol. acetyl-CoA C-acyltransferase (tetradecanoyl-CoA) (r) (EC 2.3.1.16), encoded by M018_RS0104100. MetaNetX MNXR348.
- acyl carrier protein + Acetyl-CoA <=> Acetyl-ACP + CoA in the cytosol. Acetyl Coenzyme A Acp Transacylase (EC 2.3.1.38), encoded by M018_RS0107620 and M018_RS0107595. MetaNetX MNXR35617.
- Malonate + Acetyl-ACP <=> Acetate + Malonyl-[acyl-carrier protein] in the cytosol. acetyl-[acyl-carrier-protein]: malonateS-[acyl-carrier-protein]transferase, encoded by WP_009895167.1.
- acyl carrier protein + Malonyl-CoA <=> CoA + Malonyl-[acyl-carrier protein] in the cytosol. Malonyl Coenzyme A-Acp Transacylase (EC 2.3.1.85), encoded by fabD [WP_009896100.1] or M018_RS0107605. MetaNetX MNXR35619.
- 3-Hydroxybutanoyl-CoA + NADP+ <=> Acetoacetyl-CoA + 2 H+ + NADPH in the cytosol. (S)-3-Hydroxybutanoyl-CoA:NADP+ oxidoreductase, encoded by KNZ77_RS05255 [WP_003418897.1] or M018_RS0107090.
- H2O + leukotriene C4(2-) <=> L-glutamate + Leukotriene D4 in the cytosol. (5-Glutamyl)-Peptide:Amino-Acid 5-Glutamyltransferase Arachidonic Acid Metabolism (EC 3.4.19.14), encoded by grdG [WP_004454406.1] or KNZ77_RS11545 [WP_003416871.1]. MetaNetX MNXR100134.

Genes: WP_009895167.1, M018_RS0104100, KNZ77_RS05260, M018_RS0103130, KNZ77_RS13195, M018_RS0107095, M018_RS0107620, M018_RS0107595, KNZ77_RS05255, M018_RS0107090, fabD, M018_RS0107605, grdG, KNZ77_RS11545